De Novo Triacylglycerol Biosynthesis TG(i-22:0/i-22:0/15:0) (SMP0111659, PW112702)

Organism: Bos taurus
Category: Metabolite Pathway / Metabolic
Propagated by homology from SMP0042395

Reactions
1. NADH + Dihydroxyacetone phosphate + Hydrogen Ion => NAD + Glycerol 3-phosphate; catalyst: Glycerol-3-phosphate dehydrogenase [NAD(+)], cytoplasmic (GPD1)
2. Isodocosanoyl-CoA + Glycerol 3-phosphate => Coenzyme A + LPA(i-22:0/0:0); catalyst: Dihydroxyacetone phosphate acyltransferase (GNPAT)
3. Transport: LPA(i-22:0/0:0) [Mitochondrial Outer Membrane] => LPA(i-22:0/0:0) [Endoplasmic Reticulum Membrane]
4. LPA(i-22:0/0:0) + Isodocosanoyl-CoA => Coenzyme A + PA(i-22:0/i-22:0); catalyst: 1-acyl-sn-glycerol-3-phosphate acyltransferase alpha (AGPAT1)
5. Water + PA(i-22:0/i-22:0) => DG(i-22:0/i-22:0/0:0) + Phosphate; catalyst: Lipin 1 (LPIN1)
6. DG(i-22:0/i-22:0/0:0) + Pentadecanoyl-CoA => Coenzyme A + TG(i-22:0/i-22:0/15:0); catalyst: Diacylglycerol O-acyltransferase 1 (DGAT1)

Linked pathways
Glycolysis via Dihydroxyacetone phosphate

Proteins
Glycerol-3-phosphate dehydrogenase [NAD(+)], cytoplasmic (GPD1, Q5EA88); Dihydroxyacetone phosphate acyltransferase (GNPAT, A4IF87); Lipin 1 (LPIN1, E1BPE8); Diacylglycerol O-acyltransferase 1 (DGAT1, Q8MK44); 1-acyl-sn-glycerol-3-phosphate acyltransferase alpha (AGPAT1, Q95JH2)

Metabolites
Coenzyme A; DG(i-22:0/i-22:0/0:0); Dihydroxyacetone phosphate; Glycerol 3-phosphate; Hydrogen Ion; Isodocosanoyl-CoA; LPA(i-22:0/0:0); NAD; NADH; PA(i-22:0/i-22:0); Pentadecanoyl-CoA; Phosphate; TG(i-22:0/i-22:0/15:0); Water

Description
A triglyceride (TG, triacylglycerol, TAG, or triacylglyceride) is an ester derived from glycerol and three fatty acids. Triglycerides are the main constituents of body fat in humans and other animals, as well as vegetable fat. They are also present in the blood to enable the bidirectional transference of adipose fat and blood glucose from the liver, and are a major component of human skin oils (Wikipedia). De novo biosynthesis of triglycerides is also known as the phosphatidic acid pathway, and it is mainly associated with the liver and adipose tissue. All membrane-localized enzymes are coloured dark green in the image. First, dihydroxyacetone phosphate (or glycerone phosphate) from glycolysis is used by the cytosolic enzyme glycerol-3-phosphate dehydrogenase [NAD(+)] to synthesize sn-glycerol 3-phosphate. Second, the mitochondrial outer membrane enzyme glycerol-3-phosphate acyltransferase esterifies an acyl-group to the sn-1 position of sn-glycerol 3-phosphate to form 1-acyl-sn-glycerol 3-phosphate (lysophosphatidic acid or LPA). The next three steps are localized to the endoplasmic reticulum membrane. The enzyme 1-acyl-sn-glycerol-3-phosphate acyltransferase converts LPA into phosphatidic acid (1,2-diacyl-sn-glycerol 3-phosphate) by esterifying an acyl-group to the sn-2 position of the glycerol backbone. Next, magnesium-dependent phosphatidate phosphatase catalyzes the conversion of phosphatidic acid into diacylglycerol. Last, the enzyme diacylglycerol O-acyltransferase synthesizes triacylglycerol from diacylglycerol and a fatty acyl-CoA.

References
PMID 8944226, PMID 16305752, PMID 11860120, PMID 19393038, PMID 11827942, PMID 12077321